AGORA2 Helicobacter pylori NQ4216: Terpenoid backbone biosynthesis
Organism: Helicobacter pylori NQ4216
14 reactions and 9 genes.
Reactions are grouped by the subsystem they have in other AGORA2 strains.

1. 1-deoxy-D-xylulose 5-phosphate synthase (DXPS), EC 4.1.3.37
   Glyceraldehyde 3-phosphate + proton + Pyruvate => Carbon dioxide + 1-deoxy-D-xylulose 5-phosphate  (cytoplasm)
   Genes: 992023.3.553.peg

2. 1-deoxy-D-xylulose reductoisomerase, reversible (DXPRIr), EC 1.1.1.267
   1-deoxy-D-xylulose 5-phosphate + proton + Nicotinamide adenine dinucleotide phosphate - reduced <=> 2-C-methyl-D-erythritol 4-phosphate + Nicotinamide adenine dinucleotide phosphate  (cytoplasm)
   Genes: AYS48_RS02000 or WP_000260778.1

3. 2-C-methyl-D-erythritol 4-phosphate cytidylyltransferase (MEPCT), EC 2.7.7.60
   2-C-methyl-D-erythritol 4-phosphate + CTP + proton => 4-(cytidine 5-diphospho)-2-C-methyl-D-erythritol + Diphosphate  (cytoplasm)
   Genes: AYS48_RS03050

4. 4-(cytidine 5-diphospho)-2-C-methyl-D-erythritol kinase (CDPMEK), EC 2.7.1.148
   4-(cytidine 5-diphospho)-2-C-methyl-D-erythritol + ATP => 2-phospho-4-(cytidine 5-diphospho)-2-C-methyl-D-erythritol + ADP + proton  (cytoplasm)
   Genes: AYS48_RS00045

5. 2-C-methyl-D-erythritol 2,4-cyclodiphosphate synthase (MECDPS), EC 4.6.1.12
   2-phospho-4-(cytidine 5-diphospho)-2-C-methyl-D-erythritol => 2-C-methyl-D-erythritol 2,4-cyclodiphosphate + CMP  (cytoplasm)
   Genes: AYS48_RS03050

6. 2C-methyl-D-erythritol 2,4 cyclodiphosphate dehydratase (MECDPDH2), EC 1.17.7.1
   2-C-methyl-D-erythritol 2,4-cyclodiphosphate + Nicotinamide adenine dinucleotide - reduced => 1-hydroxy-2-methyl-2-(E)-butenyl 4-diphosphate + Water + Nicotinamide adenine dinucleotide  (cytoplasm)
   Genes: AYS48_RS04620

7. 1-hydroxy-2-methyl-2-(E)-butenyl 4-diphosphate reductase (dmpp) (DMPPS), EC 1.17.1.2
   1-hydroxy-2-methyl-2-(E)-butenyl 4-diphosphate + proton + Nicotinamide adenine dinucleotide - reduced => Dimethylallyl diphosphate + Water + Nicotinamide adenine dinucleotide  (cytoplasm)
   Genes: WP_000403562.1 or AYS48_RS03455

8. 4-hydroxy-3-methylbut-2-enyl diphosphate reductase (NADP), reversible (DMPPS2r), EC 1.17.1.2
   1-hydroxy-2-methyl-2-(E)-butenyl 4-diphosphate + proton + Nicotinamide adenine dinucleotide phosphate - reduced <=> Dimethylallyl diphosphate + Water + Nicotinamide adenine dinucleotide phosphate  (cytoplasm)
   Genes: AYS48_RS03455 or WP_000403562.1

9. dimethylallyl-diphosphate:leachianone-G 2-dimethylallyltransferase (LCNGDMAT)
   Dimethylallyl diphosphate + Leachianone G <=> Diphosphate + Sophoraflavanone G  (cytoplasm)
   Genes: AYS48_RS07870

10. 1-hydroxy-2-methyl-2-(E)-butenyl 4-diphosphate reductase (ipdp) (IPDPS), EC 1.17.1.2
   1-hydroxy-2-methyl-2-(E)-butenyl 4-diphosphate + proton + Nicotinamide adenine dinucleotide - reduced => Water + Isopentenyl diphosphate + Nicotinamide adenine dinucleotide  (cytoplasm)
   Genes: AYS48_RS03455 or WP_000403562.1

11. all-trans-Heptaprenyltransferase (HETT), EC 2.5.1.90
   all-trans-Heptaprenyl diphosphate + Isopentenyl diphosphate => all-trans-Octaprenyl diphosphate + Diphosphate  (cytoplasm)

12. trans-hexaprenyltranstransferase (HEXTT), EC 2.5.1.30
   all-trans-Hexaprenyl diphosphate + Isopentenyl diphosphate => all-trans-Heptaprenyl diphosphate + Diphosphate  (cytoplasm)

13. Hexaprenyl-pyrophosphate-synthase (IPFPHS), EC 2.5.1.83
   Farnesyl diphosphate + 3 Isopentenyl diphosphate => all-trans-Hexaprenyl diphosphate + 3 Diphosphate  (cytoplasm)

14. isopentenyl-diphosphateNAD(P)+ oxidoreductase (IPDPS2), EC 1.17.1.2
   1-hydroxy-2-methyl-2-(E)-butenyl 4-diphosphate + proton + Nicotinamide adenine dinucleotide phosphate - reduced => Water + Isopentenyl diphosphate + Nicotinamide adenine dinucleotide phosphate  (cytoplasm)
   Genes: AYS48_RS03455 or WP_000403562.1